Cornified envelope formation - Hymenobacter sp. DG25A
KEGG pathway hye04382
Organism: Hymenobacter sp. DG25A (Prokaryotes > Bacteria > Bacteroidota > Hymenobacter)
The steps and any description are KEGG's general ones. This genome's genes are matched to them by orthology.
Class: Organismal Systems > Development and regeneration

## Genes
  AM218_09000: glucosylceramidase [K01201; EC 3.2.1.45]
  AM218_09005: glycosyl hydrolase [K01201; EC 3.2.1.45]
  AM218_07715: histidine ammonia-lyase [K01745; EC 4.3.1.3]
